KBase model GCF_000226295.1: Fatty Acid Degradation
Organism: Chloracidobacterium thermophilum B
4 reactions and 11 genes.
The model file names no subsystems; reactions are grouped by the subsystem or pathway that their identifiers have in BiGG, VMH, KEGG or MetaCyc, so a group may be only a fragment of its pathway.

1. (S)-3-Hydroxybutanoyl-CoA:NAD+ oxidoreductase (rxn01451_c0), EC 1.1.1.211, 1.1.1.35
   NAD + (S)-3-Hydroxybutyryl-CoA ⇌ NADH + H+ + Acetoacetyl-CoA  (cytosol)
   Genes: CABTHER_RS07250 and CABTHER_RS11425 and CABTHER_RS13890
   KEGG R01975

2. Acetyl-CoA:acetyl-CoA C-acetyltransferase (rxn00178_c0), EC 2.3.1.9
   2 Acetyl-CoA ⇌ CoA + Acetoacetyl-CoA  (cytosol)
   Genes: (CABTHER_RS09100 and CABTHER_RS07260 and CABTHER_RS13885) or (CABTHER_RS09100 and CABTHER_RS07260 and CABTHER_RS13885)
   KEGG R00238

3. (S)-3-Hydroxybutanoyl-CoA 3-epimerase (rxn02345_c0), EC 5.1.2.3
   (S)-3-Hydroxybutyryl-CoA ⇌ (R)-3-Hydroxybutanoyl-CoA  (cytosol)
   Genes: CABTHER_RS13890
   KEGG R03276

4. (S)-3-Hydroxybutanoyl-CoA hydro-lyase (rxn02167_c0), EC 4.2.1.-, 4.2.1.17, 4.2.1.55
   (S)-3-Hydroxybutyryl-CoA ⇌ H2O + Crotonyl-CoA  (cytosol)
   Genes: CABTHER_RS07785 and CABTHER_RS06590 and CABTHER_RS03650 and CABTHER_RS09895 and CABTHER_RS11630
   KEGG R03026